AGORA2 Enterococcus faecium UAA1025: Citric acid cycle
Organism: Enterococcus faecium UAA1025
7 reactions and 6 genes.

- L-malate + NAD+ <=> H+ + NADH + Oxaloacetate in the cytosol. Malate Dehydrogenase (EC 1.1.1.299, 1.1.1.37), encoded by 1158551.3.1578_38.peg or 1158551.3.632_38.peg.
- ATP + Oxaloacetate <=> ADP + CO2 + Phosphoenolpyruvate in the cytosol. phosphoenolpyruvate carboxykinase (EC 4.1.1.49), encoded by U9Y_RS11635.
- L-malate + NAD+ => CO2 + NADH + Pyruvate in the cytosol. malic enzyme (NAD) (EC 1.1.1.38), encoded by U9Y_RS18420.
- Fumarate + Menaquinol 8 => Menaquinone 8 + Succinate in the cytosol. fumarate reductase (EC 1.3.99.1), encoded by 1158551.3.945_22.peg.
- FAD + Succinate <=> FADH2 + Fumarate in the cytosol. succinate dehydrogenase (EC 1.3.5.2), encoded by U9Y_RS12450.
- 2-Demethylmenaquinol 8 + Fumarate => 2-Demethylmenaquinone 8 + Succinate in the cytosol. fumarate reductase (EC 1.3.99.1), encoded by 1158551.3.945_22.peg.
- Fumarate + Ubiquinol-8 => Ubiquinone-8 + Succinate in the cytosol. fumarate reductase (EC 1.3.99.1), no gene assigned.

Genes: 1158551.3.945_22.peg, 1158551.3.1578_38.peg, 1158551.3.632_38.peg, U9Y_RS18420, U9Y_RS11635, U9Y_RS12450